One subsystem of Bacteroides sp. 2_1_33B (cgj-tang/MAMBO_MCMC_run), a genome-scale metabolic model of Bacteroides sp.: 3 reactions and 2 genes.
The model file names no subsystems; reactions are grouped by the subsystem or pathway that their identifiers have in BiGG, VMH, KEGG or MetaCyc, so a group may be only a fragment of its pathway.

1. 4-amino-5-hydroxymethyl-2-methylpyrimidine synthetase
   5-amino-1-(5-phospho-D-ribosyl)imidazole + H2O -> 4-Amino-5-hydroxymethyl-2-methylpyrimidine + glycolaldehyde + 0.5 O2 + phosphate  (cytosol)
   Genes: 0000000.0.peg.480 [g80]

2. thiamin phosphatase, EC 3.1.3.2
   H2O + Thiamin monophosphate -> phosphate + Thiamin  (cytosol)

3. Thiamin pyrophosphokinase (EC 2.7.6.2), EC 4.2.3.1
   ATP + Thiamin -> AMP + H+ + Thiamine diphosphate  (cytosol)
   Genes: 0000000.0.peg.1886 [g664]

Subsystem: Thiamine metabolism